Lactobacillus thailandensis DSM 22698 = JCM 13996 (Tjmoutinho/Lactobacillus): One carbon pool by folate
Organism: Lacticaseibacillus thailandensis DSM 22698 = JCM 13996
10 reactions and 6 genes.
The model file names no subsystems; reactions are grouped by the subsystem or pathway that their identifiers have in BiGG, VMH, KEGG or MetaCyc, so a group may be only a fragment of its pathway.

1. 5,10-methylenetetrahydrofolate:NADP+ oxidoreductase (rxn00907_c), EC 1.5.1.5
   NADP + 5-10-Methylenetetrahydrofolate <-> NADPH + 5-10-Methenyltetrahydrofolate  (cytosol)
   Genes: 1423810_._4_._peg_._1736 and 1423810_._4_._peg_._1736

2. 5,10-Methenyltetrahydrofolate 5-hydrolase(decyclizing) (rxn01211_c), EC 3.5.4.9
   H2O + 5-10-Methenyltetrahydrofolate <-> H+ + 10-Formyltetrahydrofolate  (cytosol)
   Genes: 1423810_._4_._peg_._386 or (1423810_._4_._peg_._1736 and 1423810_._4_._peg_._1736)

3. Formate:tetrahydrofolate ligase (ADP-forming) (rxn00690_c), EC 6.3.4.3
   ATP + Formate + Tetrahydrofolate <-> ADP + Phosphate + 10-Formyltetrahydrofolate  (cytosol)
   Genes: 1423810_._4_._peg_._386

4. rxn03005 (rxn03005_c), EC 2.1.2.2
   2 H+ + Tetrahydrofolate + N-Formyl-GAR <-> H2O + 5-10-Methenyltetrahydrofolate + GAR  (cytosol)
   Genes: 1423810_._4_._peg_._673

5. S-Aminomethyldihydrolipoylprotein:(6S)-tetrahydrofolate aminomethyltransferase (ammonia-forming) (rxn01652_c), EC 2.1.2.10
   H2O + 5-10-Methenyltetrahydrofolate <-> H+ + 5-Formyltetrahydrofolate  (cytosol)
   Genes: 1423810_._4_._peg_._673

6. 5-Formyltetrahydrofolate:L-glutamate N-formiminotransferase (rxn02283_c), EC 2.1.2.5
   L-Glutamate + 5-Formyltetrahydrofolate <-> H+ + Tetrahydrofolate + N-Formyl-L-glutamate  (cytosol)
   Genes: 1423810_._4_._peg_._553

7. 5,6,7,8-Tetrahydrofolate:NADP+ oxidoreductase (rxn00686_c), EC 1.5.1.3
   NADP + Tetrahydrofolate <-> NADPH + H+ + Dihydrofolate  (cytosol)
   Genes: 1423810_._4_._peg_._910

8. Dihydrofolate:NADP+ oxidoreductase (rxn01602_c), EC 1.5.1.3
   NADP + Dihydrofolate <-> NADPH + H+ + Folate  (cytosol)
   Genes: 1423810_._4_._peg_._910

9. 5-Formyltetrahydrofolate cyclo-ligase (ADP-forming) (rxn01653_c), EC 6.3.3.2
   ATP + 5-Formyltetrahydrofolate -> ADP + Phosphate + 5-10-Methenyltetrahydrofolate  (cytosol)
   Genes: 1423810_._4_._peg_._1867

10. 5-methyltetrahydrofolate:NAD+ oxidoreductase (rxn04954_c), EC 1.5.1.20
   NADH + H+ + 5-10-Methylenetetrahydrofolate -> NAD + 5-Methyltetrahydrofolate  (cytosol)